AGORA2 Escherichia coli MS 185 1, a genome-scale metabolic model of Escherichia coli MS 185 1: subsystems with one or two reactions

1. (3S)-3-Hydroxyacyl-CoA:NAD+ oxidoreductase
   (Hydroxymethylphenyl)succinyl-CoA + Nicotinamide adenine dinucleotide ⇌ Benzoylsuccinyl-CoA + proton + Nicotinamide adenine dinucleotide - reduced  (cytosol)
   Genes: HMPREF9549_RS17100 or HMPREF9549_RS09235
2. 4-Carboxymethyl-4-methylbut-2-en-1,4-olide methylmutase
   4-Methylmuconolactone ⇌ 3-Methylmuconolactone  (cytosol)
   Genes: WP_001304818.1
Subsystem: Toluene degradation

1. 3-Hydroxypropionyl-CoA hydro-lyase
   3-hydroxypropanoyl-CoA(4-) ⇌ Water + acryloyl-CoA(4-)  (cytosol)
   Genes: (HMPREF9549_RS09235 or HMPREF9549_RS17100 or WP_001059069.1) or (HMPREF9549_RS02575 or WP_001069461.1)
Subsystem: Carbon fixation pathways in prokaryotes

1. 2-Aminobut-2-enoate aminohydrolase (spontaneous)
   2-Aminobut-2-enoate + Water ⇌ 2-Oxobutanoate + Ammonium  (cytosol)
   Genes: HMPREF9549_RS02900
Subsystem: Glycine, serine and threonine metabolism

1. Acyl-CoA:1-O-alk-1-enyl-glycero-3-phosphocholine 2-O-acyltransferase
   Acyl coenzyme A + 1-Alkenylglycerophosphocholine ⇌ Choline plasmalogen + Coenzyme A + proton  (cytosol)
   Genes: WP_001213845.1
Subsystem: Ether lipid metabolism

1. biuret amidohydrolase
   Biuret + Water ⇌ Allophanate + Ammonium  (cytosol)
   Genes: HMPREF9549_RS21700 or WP_000114984.1
2. Biuret amidohydrolase
   Biuret + Water + proton ⇌ Carbon dioxide + Ammonium + Urea  (cytosol)
   Genes: HMPREF9549_RS21700 or WP_000114984.1
Subsystem: Atrazine degradation

1. Benzamide diffusion extracellular to periplasm
   Benzamide [extracellular space] ⇌ Benzamide [periplasm]
Subsystem: Transport, extracellular

1. (3S)-citryl-CoA oxaloacetate-lyase (acetyl-CoA-forming)
   (3S)-Citryl-CoA ⇌ Acetyl-CoA + proton + Oxaloacetate  (cytosol)
   Genes: WP_000478680.1 or HMPREF9549_RS01270
Subsystem: C5-branched dibasic acid metabolism

1. Cytochrome c peroxidase, EC 1.11.1.5
   2 Ferrocytochrome C + Hydrogen peroxide + 2 proton → 2 Ferricytochrome c + 2 Water  (cytosol)
   Genes: WP_000784838.1
2. Inorganic Diphosphatase, EC 3.6.1.1
   Water + Diphosphate → proton + 2 hydrogenphosphate  (cytosol)
   Genes: (WP_000055072.1 or HMPREF9549_RS11425) or WP_000917126.1
Subsystem: Oxidative phosphorylation

1. isochorismatase, EC 3.3.2.1
   Water + Isochorismate → 2,3-Dihydro-2,3-dihydroxybenzoate + Pyruvate  (cytosol)
   Genes: HMPREF9549_RS06455 or (WP_000891621.1 or HMPREF9549_RS16995 or WP_001007140.1)
2. 2,3-dihydro-2,3-dihydroxybenzoate dehydrogenase, EC 1.3.1.28
   2,3-Dihydro-2,3-dihydroxybenzoate + Nicotinamide adenine dinucleotide ⇌ 2,3-Dihydroxybenzoate + proton + Nicotinamide adenine dinucleotide - reduced  (cytosol)
   Genes: HMPREF9549_RS06450
Subsystem: Biosynthesis of siderophore group nonribosomal peptides

1. 2,3-Dimethylmalate pyruvate-lyase
   2,3-Dimethylmalate ⇌ Propionate + Pyruvate  (cytosol)
   Genes: WP_000639996.1
Subsystem: Nicotine degradation

1. (Gibberellin-9),2-oxoglutarate:oxygen oxidoreductase (3beta-hydroxylating)
   2-Oxoglutarate + Gibberellin A9 + O2 ⇌ Carbon dioxide + Gibberellin A4 + Succinate  (cytosol)
   Genes: WP_000004079.1
2. (Gibberellin-20),2-oxoglutarate:oxygen oxidoreductase (3beta-hydroxylating)
   2-Oxoglutarate + Gibberellin 20 + O2 → Carbon dioxide + Gibberellin 1 + Succinate  (cytosol)
   Genes: WP_000004079.1
Subsystem: Diterpenoid biosynthesis

1. glutamyl-tRNA reductase, EC 1.2.1.70
   L-Glutamyl-tRNA(Glu) + proton + Nicotinamide adenine dinucleotide phosphate - reduced → L-Glutamate 1-semialdehyde + Nicotinamide adenine dinucleotide phosphate + tRNA (Glu)  (cytosol)
   Genes: HMPREF9549_RS18635 or WP_000173201.1
2. Glutamyl-tRNA synthetase, EC 6.1.1.17
   ATP + L-glutamate + tRNA (Glu) → AMP + L-Glutamyl-tRNA(Glu) + Diphosphate  (cytosol)
   Genes: HMPREF9549_RS09015
Subsystem: tRNA Charging

1. Glutathione Peroxidase, EC 1.11.1.9
   5(S)-HPETE(1-) + 2 Reduced glutathione → 5(S)-HETE + Oxidized glutathione + Water  (cytosol)
   Genes: WP_001154183.1 or HMPREF9549_RS01915
Subsystem: Arachidonic acid metabolism

1. Propanoyl Coenzyme A C-Acyltransferase cytosolic
   3a,7a-Dihydroxy-5b-24-oxocholestanoyl-CoA + Coenzyme A → chenodeoxycholoyl coenzyme a + Propanoyl-CoA  (cytosol)
   Genes: WP_001298545.1 or HMPREF9549_RS08945
2. Alcohol Dehydrogenase Bile Acid Biosynthesis
   Nicotinamide adenine dinucleotide + 5beta-cholestane-3alpha,7alpha,26-triol ⇌ proton + Nicotinamide adenine dinucleotide - reduced + 3alpha,7alpha-dihydroxy-5beta-cholestan-26-al  (cytosol)
   Genes: HMPREF9549_RS21915 or WP_000737369.1 or HMPREF9549_RS19320 or HMPREF9549_RS17865 or WP_032297002.1 or HMPREF9549_RS19775 or HMPREF9549_RS12750 or HMPREF9549_RS18470 or HMPREF9549_RS08990 or WP_000234746.1 or WP_001528388.1
Subsystem: Bile acid synthesis

1. [Protein]-L-serine epimerase
   Protein serine ⇌ [Protein]-D-serine  (cytosol)
   Genes: WP_001529515.1 or HMPREF9549_RS11295
2. ATP:protein-L-histidine N(pi)-phosphotransferase
   ATP + Protein histidine → ADP + proton + Protein N-pros-phosphohistidine  (cytosol)
   Genes: HMPREF9549_RS13665 or HMPREF9549_RS09450 or WP_000095707.1
Subsystem: Histone phosphorylation

1. cis-2-Methyl-5-isopropylhexa-2,5-dienal dehydrogenase
   cis-2-Methyl-5-isopropylhexa-2,5-dienal + Water + Nicotinamide adenine dinucleotide ⇌ cis-2-Methyl-5-isopropylhexa-2,5-dienoic acid + 2 proton + Nicotinamide adenine dinucleotide - reduced  (cytosol)
   Genes: WP_000799949.1 or WP_001289179.1 or HMPREF9549_RS04335
2. trans-2-Methyl-5-isopropylhexa-2,5-dienal dehydrogenase
   Water + Nicotinamide adenine dinucleotide + trans-2-Methyl-5-isopropylhexa-2,5-dienal ⇌ 2 proton + Nicotinamide adenine dinucleotide - reduced + trans-2-Methyl-5-isopropylhexa-2,5-dienoic acid  (cytosol)
   Genes: WP_001289179.1 or WP_000799949.1 or HMPREF9549_RS04335
Subsystem: Limonene and pinene degradation

1. Spore photoproduct lyase (EC 4.1.99.-)
   2-Methylnaphthalene + Fumarate → Naphthyl-2-methyl-succinic acid  (cytosol)
   Genes: WP_001076989.1
2. Acetyl-CoA:acetoacetyl-CoA transferase, alpha subunit (EC 2.8.3.8), EC 2.8.3.-
   Naphthyl-2-methyl-succinic acid + Succinyl-CoA ⇌ Naphthyl-2-methyl-succinyl-CoA + Succinate  (cytosol)
   Genes: (HMPREF9549_RS01825 or HMPREF9549_RS09805 or HMPREF9549_RS18065) and (HMPREF9549_RS01825 or HMPREF9549_RS18065 or HMPREF9549_RS09800)
Subsystem: Naphthalene degradation

1. Ornithine racemase
   Ornithine ⇌ D-ornithinium(1+)  (cytosol)
   Genes: HMPREF9549_RS17100 or HMPREF9549_RS09235
Subsystem: D-Arginine and D-ornithine metabolism

1. (Z)-phenylacetaldehyde-oxime hydro-lyase
   (Z)-Phenylacetaldehyde oxime ⇌ Benzyl cyanide + Water  (cytosol)
   Genes: HMPREF9549_RS18045 or HMPREF9549_RS18760
Subsystem: Cyanoamino acid metabolism

1. (R)-Pantetheine Amidohydrolase, EC 3.5.1.92
   Water + pantetheine → cysteaminium + (R)-Pantothenate  (cytosol)
   Genes: WP_000368521.1 or HMPREF9549_RS02065
2. ATP:Pantothenate 4-Phosphotransferase, EC 2.7.1.33
   N-[(R)-pantothenoyl]-L-cysteinate + ATP ⇌ N-((R)-4-Phosphopantothenoyl)-L-cysteine + ADP + proton  (cytosol)
   Genes: HMPREF9549_RS15595
Subsystem: CoA catabolism

1. RE1944, EC 2.3.1.65
   ATP + Lipoate ⇌ lipoyl-AMP(1-) + Diphosphate  (cytosol)
   Genes: HMPREF9549_RS12305 or HMPREF9549_RS12310
Subsystem: Lipoate metabolism

1. (R)-reticuline:NADP+ oxidoreductase
   1,2-Dehydroreticulinium + Nicotinamide adenine dinucleotide phosphate - reduced ⇌ Nicotinamide adenine dinucleotide phosphate + (R)-Reticuline  (cytosol)
   Genes: HMPREF9549_RS04710
2. S-Adenosyl-L-methionine:unsaturated-phospholipid methyltransferase
   S-Adenosyl-L-methionine + Phospholipid olefinic fatty acid ⇌ S-Adenosyl-L-homocysteine + proton + Phospholipid methylene fatty acid  (cytosol)
   Genes: HMPREF9549_RS17045
Subsystem: Isoquinoline alkaloid biosynthesis

1. Sedoheptulose 1,7-bisphosphate 1-phosphohydrolase
   Water + Sedoheptulose 1,7-bisphosphate → hydrogenphosphate + Sedoheptulose 7-phosphate  (cytosol)
   Genes: HMPREF9549_RS05505
Subsystem: Carbon fixation in photosynthetic organisms

1. Se-Adenosylselenohomocysteine Hydrolase, EC 3.3.1.1
   Water + Se-Adenosylselenohomocysteine → Adenosine + Selenohomocysteine  (cytosol)
   Genes: WP_000891621.1 or WP_001007140.1 or HMPREF9549_RS16995
2. Selenophosphate Synthase, EC 2.7.9.3
   ATP + Water + Selenide → AMP + hydrogenphosphate + Selenophosphate  (cytosol)
   Genes: HMPREF9549_RS02175 or (WP_001304310.1 or WP_000371923.1)
Subsystem: Selenoamino acid metabolism